# Nucleotide metabolism - Pyrobaculum neutrophilum
KEGG pathway tne01232
Organism: Pyrobaculum neutrophilum (Prokaryotes > Archaea > Thermoproteota > Pyrobaculum)
Genes are placed on KEGG's reference pathway by orthology. The organism may not use every step.
Class: Pathway map

Pyrimidine ribonucleotide biosynthesis, UMP => UDP/UTP,CDP/CTP (module M00052, complete in this genome):
(1) UMP <=> UDP. ATP + UMP <=> ADP + UDP (R00158, EC 2.7.4.22). Catalysed by uridylate kinase: Tneu_1613.
(2) UDP <=> UTP. ATP + UDP <=> ADP + UTP (R00156, EC 2.7.4.6). Catalysed by nucleoside-diphosphate kinase: Tneu_0651.
(3) UTP => CTP. ATP + UTP + Ammonia <=> ADP + Orthophosphate + CTP (R00571, EC 6.3.4.2). Catalysed by CTP synthase: Tneu_0878. Alternatively: ATP + UTP + L-Glutamine + H2O <=> ADP + Orthophosphate + CTP + L-Glutamate (R00573, EC 6.3.4.2). Catalysed by CTP synthase: Tneu_0878.
(4) CTP <=> CDP. ATP + CDP <=> ADP + CTP (R00570, EC 2.7.4.6). Catalysed by nucleoside-diphosphate kinase: Tneu_0651.

Adenine ribonucleotide biosynthesis, IMP => ADP,ATP (module M00049, complete in this genome):
(1) IMP => N6-(1,2-Dicarboxyethyl)-AMP. GTP + IMP + L-Aspartate <=> GDP + Orthophosphate + N6-(1,2-Dicarboxyethyl)-AMP (R01135, EC 6.3.4.4). Catalysed by adenylosuccinate synthase: Tneu_0146.
(2) N6-(1,2-Dicarboxyethyl)-AMP => AMP. N6-(1,2-Dicarboxyethyl)-AMP <=> Fumarate + AMP (R01083, EC 4.3.2.2). Catalysed by adenylosuccinate lyase: Tneu_0147.
(3) AMP <=> ADP. ATP + AMP <=> 2 ADP (R00127, EC 2.7.4.3). Catalysed by adenylate kinase: Tneu_0709, Tneu_1769; adenylate kinase: Tneu_1753.
(4) ADP <=> ATP. ATP + NDP <=> ADP + Nucleoside triphosphate (R00331, EC 2.7.4.6). Catalysed by nucleoside-diphosphate kinase: Tneu_0651.

Deoxyribonucleotide biosynthesis, ADP/GDP/CDP/UDP => dATP/dGTP/dCTP/dUTP (module M00053, partly present):
(1) ADP => dADP. dADP + Thioredoxin disulfide + H2O <=> Thioredoxin + ADP (R02017, EC 1.17.4.1). Catalysed by ribonucleoside-diphosphate reductase alpha chain: Tneu_1608.
(2) dADP <=> dATP. ATP + dADP <=> ADP + dATP (R01137, EC 2.7.4.6). Catalysed by nucleoside-diphosphate kinase: Tneu_0651.
(3) New starting compound: GDP => dGDP. dGDP + Thioredoxin disulfide + H2O <=> GDP + Thioredoxin (R02019, EC 1.17.4.1). Catalysed by ribonucleoside-diphosphate reductase alpha chain: Tneu_1608.
(4) dGDP <=> dGTP. ATP + dGDP <=> ADP + dGTP (R01857, EC 2.7.4.6). Catalysed by nucleoside-diphosphate kinase: Tneu_0651.
(5) New starting compound: CDP => dCDP. dCDP + Thioredoxin disulfide + H2O <=> Thioredoxin + CDP (R02024, EC 1.17.4.1). Catalysed by ribonucleoside-diphosphate reductase alpha chain: Tneu_1608.
(6) dCDP <=> dCTP. ATP + dCDP <=> ADP + dCTP (R02326, EC 2.7.4.6). Catalysed by nucleoside-diphosphate kinase: Tneu_0651.
(7) New starting compound: UDP <=> dUDP. dUDP + Thioredoxin disulfide + H2O <=> Thioredoxin + UDP (R02018, EC 1.17.4.1). Catalysed by ribonucleoside-diphosphate reductase alpha chain: Tneu_1608.
(8) dUDP <=> dUTP. ATP + dUDP <=> ADP + dUTP (R02331, EC 2.7.4.6). Catalysed by nucleoside-diphosphate kinase: Tneu_0651.

Pyrimidine deoxyribonucleotide biosynthesis, UDP => dTTP (module M00938, partly present):
(1) UDP <=> dUDP. Reaction R02018 (Tneu_1608), as in step 7 of module M00053.
(2) dUDP <=> dUTP. Reaction R02331 (Tneu_0651), as in step 8 of module M00053.
(3) dUTP => dUMP. Reaction R02100. No gene is listed for this step.
(4) dUMP => dTMP. 5,10-Methylenetetrahydrofolate + dUMP + NADPH + H+ <=> Tetrahydrofolate + dTMP + NADP+ (R06613, EC 2.1.1.148). Catalysed by thymidylate synthase (FAD): Tneu_0769.
(5) dTMP => dTDP. ATP + dTMP <=> ADP + dTDP (R02094, EC 2.7.4.9). Catalysed by dTMP kinase: Tneu_0144.
(6) dTDP <=> dTTP. ATP + dTDP <=> ADP + dTTP (R02093, EC 2.7.4.6). Catalysed by nucleoside-diphosphate kinase: Tneu_0651.

Guanine ribonucleotide biosynthesis, IMP => GDP,GTP (module M00050, partly present):
(1) IMP => Xanthosine 5'-phosphate. Reaction R01130. No gene is listed for this step.
(2) Xanthosine 5'-phosphate => GMP. ATP + Xanthosine 5'-phosphate + Ammonia <=> AMP + Diphosphate + GMP (R01230, EC 6.3.5.2). Catalysed by GMP synthase (glutamine-hydrolysing): Tneu_1516. Alternatively: ATP + Xanthosine 5'-phosphate + L-Glutamine + H2O <=> AMP + Diphosphate + GMP + L-Glutamate (R01231, EC 6.3.5.2). Catalysed by GMP synthase (glutamine-hydrolysing): Tneu_1516.
(3) GMP <=> GDP. Reaction R00332. No gene is listed for this step.
(4) GDP <=> GTP. ATP + GDP <=> ADP + GTP (R00330, EC 2.7.4.6). Catalysed by nucleoside-diphosphate kinase: Tneu_0651.

Further reactions:
IMP => Inosine. IMP + H2O <=> Inosine + Orthophosphate (R01126, EC 3.1.3.5). Catalysed by 5'/3'-nucleotidase: Tneu_0881, Tneu_1816.
AMP => Adenosine. AMP + H2O <=> Adenosine + Orthophosphate (R00183, EC 3.1.3.5). Catalysed by 5'/3'-nucleotidase: Tneu_0881, Tneu_1816.
GMP => Guanosine. GMP + H2O <=> Guanosine + Orthophosphate (R01227, EC 3.1.3.5). Catalysed by 5'/3'-nucleotidase: Tneu_0881, Tneu_1816.
dGMP => Deoxyguanosine. dGMP + H2O <=> Deoxyguanosine + Orthophosphate (R01968, EC 3.1.3.5). Catalysed by 5'/3'-nucleotidase: Tneu_0881, Tneu_1816.
Uracil => UMP. UMP + Diphosphate <=> Uracil + 5-Phospho-alpha-D-ribose 1-diphosphate (R00966, EC 2.4.2.9). Catalysed by uracil phosphoribosyltransferase: Tneu_0667.
UMP => Uridine. UMP + H2O <=> Uridine + Orthophosphate (R00963, EC 3.1.3.5). Catalysed by 5'/3'-nucleotidase: Tneu_0881, Tneu_1816.
Uridine <=> Uracil. Uridine + Orthophosphate <=> Uracil + alpha-D-Ribose 1-phosphate (R01876, EC 2.4.2.3). Catalysed by uridine phosphorylase: Tneu_1651.
CMP => Cytidine. CMP + H2O <=> Cytidine + Orthophosphate (R00511, EC 3.1.3.5). Catalysed by 5'/3'-nucleotidase: Tneu_0881, Tneu_1816.
CMP <=> CDP. ATP + CMP <=> ADP + CDP (R00512, EC 2.7.4.25). Catalysed by CMP/dCMP kinase: Tneu_1729.
Cytidine => Uridine. Cytidine + H2O <=> Uridine + Ammonia (R01878, EC 3.5.4.5). Catalysed by cytidine deaminase: Tneu_0042.
dUMP => dUDP. ATP + dUMP <=> ADP + dUDP (R02098, EC 2.7.4.9). Catalysed by dTMP kinase: Tneu_0144.
dUMP => Deoxyuridine. dUMP + H2O <=> Deoxyuridine + Orthophosphate (R02102, EC 3.1.3.5). Catalysed by 5'/3'-nucleotidase: Tneu_0881, Tneu_1816.
Deoxyuridine => dUMP. ATP + Deoxyuridine <=> ADP + dUMP (R02099, EC 2.7.1.21). Catalysed by thymidine kinase: Tneu_1187.
dCMP => Deoxycytidine. dCMP + H2O <=> Deoxycytidine + Orthophosphate (R01664, EC 3.1.3.5). Catalysed by 5'/3'-nucleotidase: Tneu_0881, Tneu_1816.
dCMP <=> dCDP. ATP + dCMP <=> ADP + dCDP (R01665, EC 2.7.4.25). Catalysed by CMP/dCMP kinase: Tneu_1729.
Deoxycytidine => Deoxyuridine. Deoxycytidine + H2O <=> Deoxyuridine + Ammonia (R02485, EC 3.5.4.5). Catalysed by cytidine deaminase: Tneu_0042.
dCTP => dUTP. dCTP + H2O <=> dUTP + Ammonia (R02325, EC 3.5.4.13). Catalysed by dCTP deaminase: Tneu_1293.
dTMP => Thymidine. dTMP + H2O <=> Thymidine + Orthophosphate (R01569, EC 3.1.3.5). Catalysed by 5'/3'-nucleotidase: Tneu_0881, Tneu_1816.
Thymidine => dTMP. ATP + Thymidine <=> ADP + dTMP (R01567, EC 2.7.1.21). Catalysed by thymidine kinase: Tneu_1187.
Xanthosine 5'-phosphate => Xanthosine. Xanthosine 5'-phosphate + H2O <=> Xanthosine + Orthophosphate (R02719, EC 3.1.3.5). Catalysed by 5'/3'-nucleotidase: Tneu_0881, Tneu_1816.
ATP => ADP. ATP + H2O <=> ADP + Orthophosphate (R00086, EC 3.6.1.15). Catalysed by nucleoside-triphosphatase: Tneu_1537.
ATP => dATP. ATP + Formate <=> dATP + CO2 + H2O (R11634, EC 1.1.98.6). Catalysed by ribonucleoside-triphosphate reductase (formate): Tneu_0378.
GTP => dGTP. GTP + Formate <=> dGTP + CO2 + H2O (R11633, EC 1.1.98.6). Catalysed by ribonucleoside-triphosphate reductase (formate): Tneu_0378.
UTP => dUTP. UTP + Formate <=> dUTP + CO2 + H2O (R11635, EC 1.1.98.6). Catalysed by ribonucleoside-triphosphate reductase (formate): Tneu_0378.
CTP => dCTP. CTP + Formate <=> dCTP + CO2 + H2O (R11636, EC 1.1.98.6). Catalysed by ribonucleoside-triphosphate reductase (formate): Tneu_0378.
XTP => Xanthosine 5'-phosphate. XTP + H2O <=> Xanthosine 5'-phosphate + Diphosphate (R02720, EC 3.6.1.66). Catalysed by XTP/dITP diphosphohydrolase: Tneu_1506.
dIDP <=> dITP. ATP + dIDP <=> ADP + dITP (R03530, EC 2.7.4.6). Catalysed by nucleoside-diphosphate kinase: Tneu_0651.
dITP => 2'-Deoxyinosine 5'-phosphate. dITP + H2O <=> 2'-Deoxyinosine 5'-phosphate + Diphosphate (R03531, EC 3.6.1.66). Catalysed by XTP/dITP diphosphohydrolase: Tneu_1506.
2'-Deoxyinosine 5'-phosphate => Deoxyinosine. 2'-Deoxyinosine 5'-phosphate + H2O <=> Deoxyinosine + Orthophosphate (R12958, EC 3.1.3.5). Catalysed by 5'/3'-nucleotidase: Tneu_0881, Tneu_1816.
XTP => XDP. XTP + H2O <=> XDP + Orthophosphate (R12589, EC 3.6.1.73). Catalysed by inosine/xanthosine triphosphatase: Tneu_1859.
ITP => IDP. ITP + H2O <=> IDP + Orthophosphate (R00719, EC 3.6.1.73). Catalysed by inosine/xanthosine triphosphatase: Tneu_1859.
IDP <=> ITP. ATP + IDP <=> ADP + ITP (R00722, EC 2.7.4.6). Catalysed by nucleoside-diphosphate kinase: Tneu_0651.
dAMP <=> dADP. ATP + dAMP <=> ADP + dADP (R01547, EC 2.7.4.3). Catalysed by adenylate kinase: Tneu_0709, Tneu_1769; adenylate kinase: Tneu_1753.
dAMP => Deoxyadenosine. dAMP + H2O <=> Deoxyadenosine + Orthophosphate (R02088, EC 3.1.3.5). Catalysed by 5'/3'-nucleotidase: Tneu_0881, Tneu_1816.

Modules complete in this genome:
Adenine ribonucleotide biosynthesis, IMP => ADP,ATP (M00049)
Pyrimidine ribonucleotide biosynthesis, UMP => UDP/UTP,CDP/CTP (M00052)
